SRR9222212.asm1 (Gibbons-Lab/2021_microbiome_course_data), a genome-scale metabolic model of an organism or community that the file does not name: subsystems with one or two reactions
The model file names no subsystems; reactions are grouped by the subsystem or pathway that their identifiers have in BiGG, VMH, KEGG or MetaCyc, so a group may be only a fragment of its pathway.

Alternate Carbon
1. 1,3-propanediol dehydrogenase (13PPDH2_1)
   H+ + L-Lactaldehyde + NADPH <=> 1,3-Propanediol + NADP+  (cytosol)
   Genes: k141_149_42

Pantothenate and CoA biosynthesis
1. 2-dehydropantoate formaldehyde-lyase (3-methyl-2-oxobutanoate-forming) (2DHPFALDL), EC 2.1.2.11, 4.1.2.12
   2-Dehydropantoate <=> 3-Methyl-2-oxobutanoate + Formaldehyde  (cytosol)

Benzoate degradation
1. 3-oxoadipyl-CoA thiolase (3OXCOAT), EC 2.3.1.16, 2.3.1.174
   CoA + 3-Oxoadipyl-CoA => Acetyl-CoA + Succinyl-CoA  (cytosol)
2. 4 carboxymuconolactone decarboxylase (CMLDC), EC 4.1.1.44
   4-Carboxymuconolactone + H+ => 5-Oxo-4,5-dihydrofuran-2-acetate + CO2  (cytosol)
   Genes: k141_149_44 or k141_52_1

Urea cycle and metabolism of amino groups
1. 4-Aminobutyraldehyde:NAD+ oxidoreductase (4ABUTD), EC 1.2.1.3
   4-Aminobutanal + H2O + NADP+ <=> 4-Aminobutanoate + 2 H+ + NADPH  (cytosol)
   Genes: k141_137_18

Aromatic Acid Breakdown
1. Aldehyde dehydrogenase  4 hydroxyphenylacetaldehyde  NAD (4HALDD), EC 1.2.1.53
   4-Hydroxyphenylacetaldehyde + H2O + NAD+ <=> 4-Hydroxyphenylacetate + 2 H+ + NADH  (cytosol)
   Genes: k141_137_18

PHB byosynthesis
1. Acetoacetyl CoA reductase (AACOAR_syn), EC 1.1.1.36
   Acetoacetyl-CoA + H+ + NADPH <=> (R)-3-Hydroxybutyryl-CoA + NADP+  (cytosol)
   Genes: k141_42_65

Aminosugars metabolism
1. Phosphoacetylglucosamine mutase (ACGAMPM), EC 5.4.2.3
   N-Acetyl-D-glucosamine 6-phosphate <=> N-Acetyl-D-glucosamine 1-phosphate  (cytosol)
   Genes: k141_76_21

Riboflavin metabolism
1. Acid phosphatase (FMN) (ACP1_FMN), EC 3.1.3.102, 3.1.3.2
   FMN C17H19N4O9P + H2O => Phosphate + Riboflavin C17H20N4O6  (cytosol)
   Genes: k141_149_56

Alternate Carbon, Butanediol Metabolism
1. Acetoin dehydrogenase (ACTD2)
   R Acetoin + CoA + NAD+ => Acetaldehyde + Acetyl-CoA + H+ + NADH  (cytosol)
   Genes: k141_90_11

Vitamins & Cofactor Biosynthesis
1. MNXR85327 (ADOCBIAH), EC 3.5.1.90
   Adenosyl cobinamide + H2O <=> Adenosyl-cobyric acid + 1-Aminopropan-2-ol  (cytosol)
   Genes: k141_89_10

aminophosphonate metabolism
1. 2 aminoethylphosphonate pyruvate transaminase (AEPPYRTA), EC 2.6.1.37
   2-Aminoethylphosphonate + Pyruvate => Phosphonoacetaldehyde + L-Alanine + H+  (cytosol)

Amino acid metabolism: Cysteine and Methionine metabolism
1. O-aceytlhomoserine thiol lyase (AHSERL2_1)
   O Acetyl L homoserine + Hydrogen sulfide => Acetate + L-Homocysteine + H+  (cytosol)
   Genes: k141_50_64

IMP Biosynthesis
1. Phosphoribosylaminoimidazole carboxylase (AIRCr), EC 4.1.1.21
   5-amino-1-(5-phospho-D-ribosyl)imidazole + CO2 <=> 5-amino-1-(5-phospho-D-ribosyl)imidazole-4-carboxylate + H+  (cytosol)
   Genes: k141_130_18 or k141_130_19

Arabinogalactan biosynthesis
1. ALDR
   D Arabinose + H+ + NADPH => Arabl D c + NADP+  (cytosol)
2. AL4D
   Arabl D c + NAD+ => H+ + NADH + D-Xylulose  (cytosol)
   Genes: k141_106_2

Stickland Reaction
1. D-alanine transaminase (ALATA_D), EC 2.6.1.21
   2-Oxoglutarate + D-Alanine <=> D-Glutamate + Pyruvate  (cytosol)
   Genes: k141_187_57

Glycerolipid metabolism
1. Alcohol dehydrogenase  glycerol  NADP (ALCD19y), EC 1.1.1.2, 1.1.1.21, 1.1.1.372, 1.1.1.72
   D-Glyceraldehyde + H+ + NADPH <=> Glycerol + NADP+  (cytosol)
   Genes: k141_149_43 or k141_149_84 or k141_174_1 or k141_188_35 or k141_208_61 or k141_223_21
2. D-Glyceraldehyde dehydrogenase (GLYALDDr), EC 1.2.1.3
   D-Glyceraldehyde + H2O + NAD+ => (R)-Glycerate + 2 H+ + NADH  (cytosol)
   Genes: k141_137_18 or k141_88_15

1 2 Propanediol Catabolism
1. Alcohol dehydrogenase Propanal (ALCD3ir), EC 1.1.1.1, 1.1.1.2, 1.1.1.202, 1.1.1.21, 1.1.1.51
   H+ + NADH + Propanal <=> NAD+ + 1-Propanol  (cytosol)
   Genes: k141_149_84 or k141_223_21

Tryptophan metabolism
1. Aldehyde dehydrogenase (indole-3-acetaldehyde, NAD) (ALDD20x), EC 1.2.1.3
   H2O + Indole 3 acetaldehyde + NAD+ => 2 H+ + Indole 3 acetate + NADH  (cytosol)
   Genes: k141_137_18 or k141_88_15
2. Tryptophan transaminase (TRPTA), EC 2.6.1.27
   2-Oxoglutarate + L-Tryptophan <=> L-Glutamate + Indolepyruvate  (cytosol)
   Genes: k141_253_26 or k141_50_60

Lysine degradation
1. ALDH_1
   H2O + (S)-Methylmalonate semialdehyde + NAD+ <=> 2 H+ + Methylmalonate + NADH  (cytosol)
2. GCDH
   Glutaryl-CoA mitochondria <=> Crotonoyl-CoA + CO2 + H+  (cytosol)

Cofactor and Prosthetic Group Biosynthesis, Pantothenate and CoA Biosynthesis
1. ATP:pantetheine-4'-phosphate adenylyltransferase (APPAT), EC 2.7.7.3
   ATP + H+ + Pantetheine 4'-phosphate => Dephospho-CoA + Diphosphate  (cytosol)
   Genes: k141_215_30

Pentose and glucuronate interconversions
1. Arabinose reductase (ARABR), EC 1.1.1.2, 1.1.1.21
   L-Arabinose + H+ + NADPH => L Arabinitol + NADP+  (cytosol)
   Genes: k141_149_43 or k141_174_1

Alternate Carbon and Nitrogen source, Ectoine Metabolism
1. L aspartate semialdehyde dehydrogenase  NADP (ASPSALy)
   L-Aspartate 4-semialdehyde + H2O + NADP+ => L-Aspartate + 2 H+ + NADPH  (cytosol)
   Genes: k141_88_15

Cellulose Metabolism
1. Cellobiose phosphorylase (CEPA), EC 2.4.1.20
   Cellobiose + Phosphate <=> D-Glucose 1-phosphate + D-Glucose  (cytosol)
   Genes: k141_187_68

Other function
1. Choline dehydrogenase  FAD dependent (CHOLD2), EC 1.1.99.1
   Choline + FAD => Betaine aldehyde + FADH2  (cytosol)
   Genes: k141_223_21

Carbon metabolism
1. MNXR26399 (COCO2)
   Carbon monoxide + 2 Oxidized ferredoxin + H2O <=> CO2 + 2 Reduced ferredoxin + 2 H+  (cytosol)

Membrane bioenergetics
1. Menaquinol oxidase  71 protons (CYTB_B2)
   2 H+ [cytosol] + Menaquinol 7 [cytosol] + 0.5 O2 [cytosol] => H2O [cytosol] + 2 H+ [extracellular space] + Menaquinone 7 [cytosol]
   Genes: k141_176_8 and k141_93_48
2. FMN reductase  NADPH dependent (FMNRy)
   FMN C17H19N4O9P + H+ + NADPH => Flavin mononucleotide reduced C17H21N4O9P + NADP+  (cytosol)
   Genes: k141_50_93

Lysine biosynthesis
1. N-acetyl-L,L-diaminopimelate deacetylase (DAPDA), EC 3.5.1.47
   H2O + N6-Acetyl-LL-2,6-diaminoheptanedioate <=> LL-2,6-Diaminoheptanedioate + Acetate  (cytosol)
   Genes: k141_197_4
2. Dihydrodipicolinate reductase (NADH) reversible (DHDPRx_r), EC 1.3.1.26
   2,3-Dihydrodipicolinate + H+ + NADH => NAD+ + 2,3,4,5-Tetrahydrodipicolinate  (cytosol)
   Genes: k141_55_34

Pyrimidine Biosynthesis
1. Dihydoorotic acid dehydrogenase (DHORD_NAD), EC 1.3.1.14
   NADH + Orotate + H+ => (S)-Dihydroorotate + NAD+  (cytosol)
   Genes: k141_102_72

Alternate Carbon, Ascorbate and Aldarate Metabolism
1. Ketoglutarate semialdehyde dehydrogenase (DOPDH)
   2 5 Dioxopentanoate + H2O + NADP+ <=> 2-Oxoglutarate + 2 H+ + NADPH  (cytosol)

Methionine Salvage
1. Enolase-phosphatase E1 (ENOPH), EC 3.1.3.77
   2,3-diketo-5-methylthio-1-phosphopentane + H2O => 1,2-Dihydroxy-5-(methylthio)pent-1-en-3-one + Phosphate  (cytosol)

Methane metabolism
1. Formate dehydrogenase (FDH), EC 1.2.1.2
   Formate + NAD+ => CO2 + NADH  (cytosol)
   Genes: k141_128_23 or k141_149_65 or (k141_100_3 and k141_100_4)

Phosphate and sulfur
1. FMN dependent monooxygenase  hexanesulfonate (FDMO3_1)
   Flavin mononucleotide reduced C17H21N4O9P + Hexanesulfonate + O2 => FMN C17H19N4O9P + H2O + H+ + Hexanal + Sulfite  (cytosol)
2. FMN dependent monooxygenase  taurine (FDMO4_1)
   Flavin mononucleotide reduced C17H21N4O9P + O2 + Taurine => Aminoacetaldehyde C2H5NO + FMN C17H19N4O9P + H2O + H+ + Sulfite  (cytosol)

One carbon pool by folate
1. FGFT_1
   N1-(5-Phospho-D-ribosyl)glycinamide + H2O + 5,10-Methenyltetrahydrofolate => N2-Formyl-N1-(5-phospho-D-ribosyl)glycinamide + 2 H+ + 5,6,7,8-Tetrahydrofolate  (cytosol)
   Genes: k141_130_22

Cholesterol metabolism
1. Farnesyltranstransferase (FRTT), EC 2.5.1.29
   Farnesyl diphosphate + Isopentenyl diphosphate => Geranylgeranyl diphosphate + Diphosphate  (cytosol)
   Genes: k141_245_12 or k141_55_44

PEP-dependent transporter
1. FUCpts
   L-fuculose [extracellular space] + Phosphoenolpyruvate [cytosol] => L-Fuculose 1-phosphate [cytosol] + Pyruvate [cytosol]
2. D-sorbitol transport via PEP:Pyr PTS (SBTpts)
   Phosphoenolpyruvate [cytosol] + D-Sorbitol [extracellular space] => Pyruvate [cytosol] + D-Sorbitol 6-phosphate [cytosol]
   Genes: k141_188_55 or (k141_188_55 and k141_215_33)

Glucan Metabolism
1. Glucan hydrolysis by beta-1,4- and beta-1,3 glucosidase (GLS)
   Beta-1,3/1,4-glucan (Barley, n=4, Glc beta1->3,4 Glc) + 3 H2O => 4 D-Glucose  (cytosol)
   Genes: k141_194_11 or k141_220_77
2. Glucan hydrolysis by beta-1,4- and beta-1,3 glucosidase (GLS2)
   Beta-1,3/1,4-glucan (Barley, n=6, Glc beta1->3,4 Glc) + 5 H2O => 6 D-Glucose  (cytosol)
   Genes: k141_194_11 or k141_220_77

Putative Transporters
1. 4-aminobutyrate/glutamate antiport (GLUABUTt7)
   4-Aminobutanoate [cytosol] + L-Glutamate [extracellular space] <=> 4-Aminobutanoate [extracellular space] + L-Glutamate [cytosol]

Calvin cycle/Pentose phosphate pathway
1. Glyoxalase I; Ni-dependent (GLYOX_1), EC 4.4.1.5
   (R)-S-Lactoylglutathione <=> Reduced glutathione + Methylglyoxal  (cytosol)
   Genes: k141_139_2

Hydrogen production
1. Bidirectional [NiFe] Hydrogenase (H2ASE_syn), EC 1.12.1.3, 1.12.1.5
   H+ + NADPH <=> Hydrogen + NADP+  (cytosol)
   Genes: k141_100_4

Lipids
1. 3 hydroxyacyl CoA dehydrogenase (HACOADr)
   3-Hydroxy-2-methylpropanoate + NAD+ => H+ + S Methylmalonate semialdehyde + NADH  (cytosol)
2. B-ketoacyl synthetase (n-C14:0) (KAS2), EC 2.3.1.41
   Acetyl-CoA + 17 H+ + 6 Malonyl CoA + 12 NADPH => 6 CO2 + 7 CoA + 5 H2O + 12 NADP+ + Tetradecanoate (n-C14:0)  (cytosol)
   Genes: k141_78_14

Sulfite metabolism
1. 3-Mercaptopyruvate:Cyanide Sulfurtransferase (HMR_6515)
   Mercaptopyruvate + Sulfite => Pyruvate + Thiosulfate  (cytosol)

Citrate cycle (TCA cycle)
1. Isocitrate dehydrogenase (NAD) (ICDHx), EC 1.1.1.286, 1.1.1.41
   Isocitrate + NAD+ <=> 2-Oxoglutarate + CO2 + NADH  (cytosol)
   Genes: k141_223_32

Fatty acid elongation
1. B-ketoacyl synthetase (palmitate, n-C16:0) (KAS8), EC 2.3.1.41, 2.3.1.85
   Acetyl-CoA + 20 H+ + 7 Malonyl CoA + 14 NADPH => 7 CO2 + 8 CoA + 6 H2O + Hexadecanoate (n-C16:0) + 14 NADP+  (cytosol)
   Genes: k141_78_14

Laminarine Metabolism
1. Laminaribiase (LMN2)
   H2O + Laminaribiose => 2 D-Glucose  (cytosol)
   Genes: k141_194_11 or k141_220_77

Photosynthesis
1. Mehler reaction (MEHLER), EC 1.6.3.2
   H+ + NADPH + 0.5 O2 => H2O + NADP+  (cytosol)
   Genes: k141_199_2

Cysteine and methionine metabolism
1. METRR
   L-Methionine <=> D-Methionine  (cytosol)
   Genes: k141_50_15

Inositol phosphate metabolism
1. Myo Inositol 1 phosphate synthase (MI1PS), EC 5.5.1.4
   D-Glucose 6-phosphate => 1D-myo-Inositol 1-phosphate  (cytosol)

Inositol Metabolism
1. Methylmalonate-semialdehyde dehydrogenase (malonic semialdehyde) (MMSAD3), EC 1.2.1.18, 1.2.1.27
   CoA + Malonate semialdehyde + NAD+ => Acetyl-CoA + CO2 + NADH  (cytosol)

Propanoate metabolism
1. (S)-Methylmalonate semialdehyde:NAD+ oxidoreductase (CoA-propanoylating) (MMTSAO), EC 1.2.1.27
   CoA + (S)-Methylmalonate semialdehyde + NAD+ => CO2 + NADH + Propanoyl-CoA  (cytosol)
2. Propionyl-CoA carboxylase (PPCOAC), EC 6.4.1.3
   ATP + Bicarbonate + Propanoyl-CoA => ADP + H+ + (S)-Methylmalonyl-CoA + Phosphate  (cytosol)
   Genes: k141_224_3 or (k141_147_1 and k141_224_3)

Mannitol Metabolism
1. Mannitol dehydrogenase (fructose) (MNLDH2), EC 1.1.1.11, 1.1.1.67
   D-Mannitol + NAD+ => D-Fructose + H+ + NADH  (cytosol)
   Genes: k141_187_54
2. Mannitol dehydrogenase (MNLDHr), EC 1.1.1.255
   D-Mannitol + NAD+ <=> H+ + D-Mannose + NADH  (cytosol)
   Genes: k141_187_54

Nicotinate and nicotinamide metabolism
1. NAPRTase (rev) (NAPRT), EC 2.4.2.11
   H+ + Nicotinate + 5-Phospho-alpha-D-ribose 1-diphosphate <=> Nicotinate D-ribonucleotide + Diphosphate  (cytosol)
   Genes: k141_114_1
2. L-aspartate oxidase (ASPO2), EC 1.4.1.21
   L-Aspartate + NAD+ => 2 H+ + Iminoaspartate + NADH  (cytosol)

beta-Alanine metabolism
1. Nalpha-(beta-alanyl)-L-histidine hydrolase IR (NBAHH_ir)
   L-Carnosine + H2O => Beta-Alanine + L-Histidine  (cytosol)
   Genes: k141_173_28

Respiratory chain
1. NDH 1 (NDH_1)
   3 H+ [cytosol] + Menaquinone 6 [cytosol] + NADPH [cytosol] => 2 H+ [extracellular space] + Menaquinol 6 [cytosol] + NADP+ [cytosol]
   Genes: k141_100_3

Other
1. Ammomnium proton dissociation (NH3c)
   H+ + Ammonia <=> Ammonium  (cytosol)
   Genes: none (spontaneous)

Biomass and maintenance functions
1. Nucleoside-triphosphatase (ATP) (NTP1), EC 3.6.1.15, 3.6.1.3, 3.6.1.5, 3.6.1.8, 3.6.3.1, 3.6.3.10, 3.6.3.11, 3.6.3.12, 3.6.3.14, 3.6.3.15, 3.6.3.16, 3.6.3.17, 3.6.3.18, 3.6.3.19, 3.6.3.2, 3.6.3.20, 3.6.3.21, 3.6.3.22, 3.6.3.23, 3.6.3.24, 3.6.3.25, 3.6.3.26, 3.6.3.27, 3.6.3.28, 3.6.3.29, 3.6.3.3, 3.6.3.30, 3.6.3.31, 3.6.3.32, 3.6.3.33, 3.6.3.34, 3.6.3.35, 3.6.3.36, 3.6.3.37, 3.6.3.38, 3.6.3.39, 3.6.3.4, 3.6.3.40, 3.6.3.41, 3.6.3.42, 3.6.3.43, 3.6.3.44, 3.6.3.46, 3.6.3.47, 3.6.3.48, 3.6.3.49, 3.6.3.5, 3.6.3.50, 3.6.3.51, 3.6.3.52, 3.6.3.53, 3.6.3.54, 3.6.3.6, 3.6.3.7, 3.6.3.8, 3.6.3.9, 3.6.4.1, 3.6.4.10, 3.6.4.11, 3.6.4.12, 3.6.4.13, 3.6.4.2, 3.6.4.3, 3.6.4.4, 3.6.4.5, 3.6.4.6, 3.6.4.7, 3.6.4.8, 3.6.4.9
   ATP + H2O => ADP + H+ + Phosphate  (cytosol)
   Genes: k141_147_14 or k141_244_1
2. ATP maintenance requirement (ATPM), EC 3.6.1.15, 3.6.1.3, 3.6.1.5
   ATP + H2O => ADP + H+ + Phosphate  (cytosol)

D-Arginine and D-ornithine metabolism
1. ORNR
   Ornithine => D-Ornithine  (cytosol)
   Genes: k141_50_15

Folate biosynthesis
1. PABB, EC 2.6.1.85
   Chorismate + Ammonium => 4-amino-4-deoxychorismate + H2O  (cytosol)
2. 5,6,7,8-Tetrahydrofolate:NADP+ oxidoreductase (THFOR2), EC 1.5.1.3
   Folate + 2 H+ + 2 NADPH => 2 NADP+ + 5,6,7,8-Tetrahydrofolate  (cytosol)

Porphyrin and chlorophyll metabolism
1. PC2DHG
   Dihydrosirohydrochlorin + NADP+ => H+ + NADPH + Sirohydrochlorin  (cytosol)
   Genes: k141_83_1

Gluconeogenesis
1. Pyruvate dehydrogenase (dihydrolipoamide) reversible (PDHbr), EC 2.3.1.12, 2.3.1.168
   S-Acetyldihydrolipoamide + CoA <=> Acetyl-CoA + Dihydrolipoamide  (cytosol)

Phenylalanine metabolism
1. Phenethylamine oxidase (PEAMNO), EC 1.4.3.21, 1.4.3.22, 1.4.3.4, 1.4.3.6
   H2O + O2 + Phenethylamine => Hydrogen peroxide + Ammonium + Phenylacetaldehyde  (cytosol)

Aromatic Compounds Degradation, Phenylacetyl CoA Catabolom
1. PhenylethylalcoholPQQ oxidoreductase (PEAOpp)
   Phenylethyl alcohol + Pyrroloquinoline-quinone + H+ => Phenylacetaldehyde + Reduced pyrroloquinoline-quinone  (periplasm)

Phosphonate and phosphate metabolism
1. PHHL2
   Phosphonoacetaldehyde + H2O + H+ + NAD+ => NADH + Phosphonoacetate  (cytosol)
   Genes: k141_137_18
2. PHHL
   H2O + Phosphonoacetate <=> Acetate + 3 H+ + Phosphate  (cytosol)

Translation
1. Pseudouridylate synthase (PSUDS)
   Alpha-D-Ribose 5-phosphate + Uracil => H2O + Pseudouridine 5 phosphate  (cytosol)
   Genes: k141_188_102

FUM transport
1. Succinate:fumarate antiporter (SUCFUMt)
   Fumarate [extracellular space] + Succinate [cytosol] <=> Fumarate [cytosol] + Succinate [extracellular space]

Thiamine metabolism
1. Thiamin phosphatase (THMP), EC 3.1.3.2
   H2O + Thiamin monophosphate => Phosphate + Thiamin  (cytosol)
2. Thiazole synthesis from xylulose (THZSN_1)
   L-Cysteine + 1-deoxy-D-xylulose + Oxidized ferredoxin + L-Tyrosine => 4-Hydroxy-benzyl alcohol + 4-Methyl-5-(2-hydroxyethyl)-thiazole + CO2 + Reduced ferredoxin + H2O + 2 H+ + Ammonium + Pyruvate  (cytosol)
   Genes: k141_188_64

Aminosugar metabolism
1. UDP-N-acetyl-D-glucosamine 2-epimerase (Hydrolysis) (UAG2EMA), EC 3.2.1.183, 5.1.3.14, 5.1.3.7
   H2O + UDP-N-acetyl-D-glucosamine <=> N-Acetyl-D-mannosamine + H+ + UDP  (cytosol)
   Genes: k141_118_17 or k141_89_21
2. UDP-N-acetylglucosamine 4-epimerase (UAG4Ei), EC 5.1.3.2, 5.1.3.7
   UDP-N-acetyl-D-glucosamine <=> UDP-N-acetyl-D-galactosamine  (cytosol)
   Genes: k141_80_14

Amino sugar and nucleotide sugar metabolism
1. UAGHD
   H+ + NADH + UDP-N-acetyl-3-O-(1-carboxyvinyl)-D-glucosamine => NAD+ + UDP-N-acetylmuramate  (cytosol)
   Genes: k141_55_129

Peptidoglycan Metabolism
1. UDP-N-acetylglucosamine-N-acetylmuramyl-(pentapeptide)pyrophosphoryl-undecaprenol N-acetylglucosamine transferase (UAGPT2), EC 2.4.1.227
   Undecaprenyl-diphospho-N-acetylmuramoyl-L-alanyl-gamma-D-glutamyl-L-lysyl-D-alanyl-D-alanine + UDP-N-acetyl-D-glucosamine => H+ + Undecaprenyl-diphospho-N-acetylmuramoyl-(N-acetylglucosamine)-L-alanyl-gamma-D-glutamyl-L-lysyl-D-alanyl-D-alanine + UDP  (cytosol)
   Genes: k141_175_3

Channel-type facilitator
1. Cation Diffusion Facilitator (Cdf) Tcdb:2.A.4.2.3 (r2465_1)
   Zinc [extracellular space] => Zinc [cytosol]
   Genes: k141_14_28 or k141_173_38 or k141_253_7 or k141_71_2